Reactions with no subsystem in an organism or community that the file does not name (part 26 of 43)
Subsystem of Generated from BioCyc Pathway/Genome Database (bernardnguyen/RetSynth), a genome-scale metabolic model of an organism or community that the file does not name. It holds 8972 reactions and 2146 genes.

5426. 3.6.3.34-RXN-CPD0-2114/ATP/WATER//CPD0-2114/ADP/Pi/PROTON.45.
   Fe(III)hydroxamate [CCO-EXTRACELLULAR] + ATP [CCO-CYTOSOL] + H2O [CCO-CYTOSOL] => Fe(III)hydroxamate [CCO-CYTOSOL] + ADP [CCO-CYTOSOL] + phosphate [CCO-CYTOSOL] + H+ [CCO-CYTOSOL]

5427. 3.6.3.34-RXN-CPD0-2241/ATP/WATER//CPD0-2241/ADP/Pi/PROTON.45.
   ferrichrome [CCO-EXTRACELLULAR] + ATP [CCO-CYTOSOL] + H2O [CCO-CYTOSOL] => ferrichrome [CCO-CYTOSOL] + ADP [CCO-CYTOSOL] + phosphate [CCO-CYTOSOL] + H+ [CCO-CYTOSOL]

5428. 3.6.3.34-RXN-CPD-17185/ATP/WATER//CPD-17185/ADP/Pi/PROTON.45.
   ferrichrome A [CCO-EXTRACELLULAR] + ATP [CCO-CYTOSOL] + H2O [CCO-CYTOSOL] => ferrichrome A [CCO-CYTOSOL] + ADP [CCO-CYTOSOL] + phosphate [CCO-CYTOSOL] + H+ [CCO-CYTOSOL]

5429. 2-CARBOXY-D-ARABINITOL-1-PHOSPHATASE-RXN, EC 3.1.3.63
   H2O + 2-carboxy-D-arabinitol 1-phosphate => phosphate + 2-carboxy-D-arabinitol  (CCO-CYTOSOL)

5430. ATP:taurocyamine N-phosphotransferase, EC 2.7.3.4
   taurocyamine + ATP <=> 2 H+ + N(omega)-phosphotaurocyamine + ADP  (CCO-CYTOSOL)
   Genes: (G-17957) or (G-17956)

5431. ALCOHOL-OXIDASE-RXN-CPD-7877/OXYGEN-MOLECULE//HYDROGEN-PEROXIDE/CPD-7888.53., EC 1.1.3.13
   1-triacontanol + oxygen => hydrogen peroxide + triacontanal  (CCO-CYTOSOL)
   Genes: G-10011

5432. ALCOHOL-OXIDASE-RXN-CPD-7876/OXYGEN-MOLECULE//HYDROGEN-PEROXIDE/CPD-7887.53., EC 1.1.3.13
   1-tetratriacontanol + oxygen => hydrogen peroxide + tetratriacontanal  (CCO-CYTOSOL)
   Genes: G-10011

5433. ALCOHOL-OXIDASE-RXN-CPD-7874/OXYGEN-MOLECULE//HYDROGEN-PEROXIDE/CPD-7885.53., EC 1.1.3.13
   1-tetracosanol + oxygen => hydrogen peroxide + tetracosanal  (CCO-CYTOSOL)
   Genes: G-10011

5434. ALCOHOL-OXIDASE-RXN-CPD-7872/OXYGEN-MOLECULE//HYDROGEN-PEROXIDE/CPD-7884.53., EC 1.1.3.13
   1-octacosanol + oxygen => hydrogen peroxide + octacosanal  (CCO-CYTOSOL)
   Genes: G-10011

5435. ALCOHOL-OXIDASE-RXN-CPD-7871/OXYGEN-MOLECULE//HYDROGEN-PEROXIDE/CPD-7883.53., EC 1.1.3.13
   1-hexacosanol + oxygen => hydrogen peroxide + hexacosanal  (CCO-CYTOSOL)
   Genes: G-10011

5436. ALCOHOL-OXIDASE-RXN-CPD-7868/OXYGEN-MOLECULE//HYDROGEN-PEROXIDE/CPD-7881.53., EC 1.1.3.13
   1-dotriacontanol + oxygen => hydrogen peroxide + dotriacontanal  (CCO-CYTOSOL)
   Genes: G-10011

5437. ALCOHOL-OXIDASE-RXN-CPD-7845/OXYGEN-MOLECULE//HYDROGEN-PEROXIDE/CPD-7879.53., EC 1.1.3.13
   1-docosanol + oxygen => hydrogen peroxide + docosanal  (CCO-CYTOSOL)
   Genes: G-10011

5438. ALCOHOL-OXIDASE-RXN-CPD-13229/OXYGEN-MOLECULE//HYDROGEN-PEROXIDE/CPD-13228.55., EC 1.1.3.13
   (E)-2-pentenol + oxygen => hydrogen peroxide + (E)-2-pentenal  (CCO-CYTOSOL)
   Genes: G-10011

5439. ALCOHOL-OXIDASE-RXN-HEXANOL-CMPD/OXYGEN-MOLECULE//HYDROGEN-PEROXIDE/HEXANAL.56., EC 1.1.3.13
   1-hexanol + oxygen => hydrogen peroxide + 1-hexanal  (CCO-CYTOSOL)
   Genes: G-10011

5440. ALCOHOL-OXIDASE-RXN-CPD-9057/OXYGEN-MOLECULE//HYDROGEN-PEROXIDE/CPD-7620.53., EC 1.1.3.13
   1-heptanol + oxygen => hydrogen peroxide + 1-heptanal  (CCO-CYTOSOL)
   Genes: G-10011

5441. ALCOHOL-OXIDASE-RXN-CPD-17287/OXYGEN-MOLECULE//HYDROGEN-PEROXIDE/CPD-8490.54., EC 1.1.3.13
   1-decanol + oxygen => hydrogen peroxide + decanal  (CCO-CYTOSOL)
   Genes: G-10011

5442. ALCOHOL-OXIDASE-RXN-CPD-7875/OXYGEN-MOLECULE//HYDROGEN-PEROXIDE/CPD-7886.53., EC 1.1.3.13
   1-tetradecanol + oxygen => hydrogen peroxide + tetradecanal  (CCO-CYTOSOL)
   Genes: G-10011

5443. 3.6.3.52-RXN
   a protein [CCO-PLASTID-STR] + ATP [CCO-PLASTID-STR] + H2O [CCO-PLASTID-STR] => a protein [CCO-PLAST-IM-SPC] + ADP [CCO-PLASTID-STR] + phosphate [CCO-PLASTID-STR] + H+ [CCO-PLASTID-STR]

5444. Cinchoninone epimerase
   cinchonidinone <=> cinchoninone  (CCO-CYTOSOL)

5445. lanthionine transport via ABC system
   lanthionine [CCO-PERI-BAC] + ATP [CCO-CYTOSOL] + H2O [CCO-CYTOSOL] => lanthionine [CCO-CYTOSOL] + ADP [CCO-CYTOSOL] + phosphate [CCO-CYTOSOL] + H+ [CCO-CYTOSOL]
   Genes: b1917 and b1918 and b1920

5446. RXN-11973, EC 2.5.1.92
   neryl diphosphate + isopentenyl diphosphate <=> diphosphate + (2Z,6Z)-farnesyl diphosphate  (CCO-CYTOSOL)
   Genes: G-11320

5447. RXN-14015, EC 4.2.3.142
   (2Z,6Z)-farnesyl diphosphate => 7-epizingiberene + diphosphate  (CCO-CYTOSOL)

5448. ALKAPHOSPHA-RXN[CCO-PERI-BAC]-CPD-10815/WATER//METOH/Pi.40., EC 3.1.3.1
   methylphosphate + H2O => methanol + phosphate  (CCO-PERI-BAC)
   Genes: b0383

5449. ALKAPHOSPHA-RXN[CCO-CYTOSOL]-CPD-10815/WATER//METOH/Pi.39., EC 3.1.3.1
   methylphosphate + H2O => methanol + phosphate  (CCO-CYTOSOL)
   Genes: YDR481C

5450. RXN-10444, EC 1.14.12.13
   2-iodobenzoate + NADH + H+ + oxygen => catechol + iodide + NAD+ + CO2  (CCO-CYTOSOL)
   Genes: G-11267 and G-11266 and G-11268

5451. (+)-sabinene synthase, EC 4.2.3.110
   geranyl diphosphate => (+)-sabinene + diphosphate  (CCO-CYTOSOL)

5452. (+)-sabinene 3-hydroxylase, EC 1.14.13.153
   (+)-sabinene + NADPH + H+ + oxygen => (+)-cis-sabinol + NADP+ + H2O  (CCO-CYTOSOL)

5453. (+)-cis-Sabinol:NAD+ oxidoreductase, EC 1.1.1.228
   (+)-cis-sabinol + NAD+ <=> (+)-sabinone + NADH + H+  (CCO-CYTOSOL)

5454. RXN-18092, EC 2.3.2.2
   glutathione + glycyl-glycine => gamma-L-glutamyl-glycylglycine + L-cysteinyl-glycine  (CCI-PERI-BAC-GN)
   Genes: b3447

5455. RXN-17611
   tert-butoxymethanol => tert-butanol + formaldehyde  (CCO-CYTOSOL)

5456. 2.1.1.124-RXN, EC 2.1.1.321
   [cytochrome c]-L-arginine + S-adenosyl-L-methionine => [cytochrome c]-Nomega-methyl-arginine + S-adenosyl-L-homocysteine + H+  (CCO-CYTOSOL)

5457. RXN-14393, EC 1.1.1.211
   (S)-3-hydroxy-(5Z)-tetradecenoyl-CoA + NAD+ => 3-oxo-(5Z)-tetradecenoyl-CoA + NADH + H+  (CCO-CYTOSOL)
   Genes: () or () or () or (G-9338) or (HS01071) or (HS06563) or (HS03720) or (AT3G06860) or (b2341) or (b3846)

5458. RXN-14394, EC 2.3.1.16
   3-oxo-(5Z)-tetradecenoyl-CoA + coenzyme A => 3-cis-dodecenoyl-CoA + acetyl-CoA  (CCO-CYTOSOL)
   Genes: (b3845) or (b2342)

5459. 13(S)-hydroperoxylinolenate reductase, EC 1.11.1.-
   13(S)-HPOTE + NADPH + H+ => (9Z,11E,13S,15Z)-13-hydroxyoctadeca-9,11,15- + H2O + NADP+  (CCO-CYTOSOL)
   Genes: (slr1992) or (slr1171)

5460. rxn03456, EC 3.7.1.11
   cyclohexane-1,2-dione + H2O <=> H+ + 6-oxohexanoate  (CCO-CYTOSOL)

5461. diffusion of lactic acid
   lactate [CCO-CYTOSOL] <=> lactate [CCO-PERI-BAC]

5462. 2.1.1.145-RXN
   trans-aconitate + S-adenosyl-L-methionine => (E)-2-(methoxycarbonylmethyl)butenedioate + S-adenosyl-L-homocysteine  (CCO-CYTOSOL)

5463. TRANS-2-ENOYL-COA-REDUCTASE-NAD+-RXN-CPD-10279/NAD//CPD-14281/NADH/PROTON.37., EC 1.3.1.44
   trans-docos-2-enoyl-CoA + NADH + H+ => docosanoyl-CoA + NAD+  (CCO-CYTOSOL)
   Genes: G-14619

5464. TRANS-2-ENOYL-COA-REDUCTASE-NAD+-RXN-PALMITYL-COA/NAD//CPD0-2117/NADH/PROTON.40., EC 1.3.1.44
   trans-hexadec-2-enoyl-CoA + NADH + H+ => palmitoyl-CoA + NAD+  (CCO-CYTOSOL)
   Genes: G-14619

5465. Hexadecanoic acid:fatty acid omega-hydroxylase, EC 1.14.13.-
   palmitoyl-CoA + NADPH + oxygen + H+ => 16-hydroxypalmitoyl-CoA + NADP+ + H2O  (CCO-CYTOSOL)

5466. glycoprotein N-palmitoyltransferase, EC 2.3.1.96
   palmitoyl-CoA + a [glycoprotein]-L-lysine => a [glycoprotein]-N-palmitoyl-L-lysine + coenzyme A + H+  (CCO-CYTOSOL)

5467. Palmitoyl-CoA:retinol O-acyltransferase, EC 2.3.1.76
   palmitoyl-CoA + all-trans-retinol => all-trans-retinyl palmitate + coenzyme A  (CCO-CYTOSOL)

5468. 3.1.1.64-RXN, EC 3.1.1.1
   all-trans-retinyl palmitate + H2O => all-trans-retinol + palmitate + H+  (CCO-CYTOSOL)
   Genes: HS11616

5469. retinyl ester hydrolase, EC 3.1.1.1
   all-trans-retinyl palmitate + H2O => a retinol + palmitate + H+  (CCO-CYTOSOL)
   Genes: HS11616

5470. all-trans-retinyl ester isomerohydrolase (palmitate-utilizing), EC 3.1.1.64
   all-trans-retinyl palmitate + H2O => 11-cis-retinol + palmitate + H+  (CCO-CYTOSOL)
   Genes: HS04044

5471. Palmitoyl-CoA:ecdysone O-palmitoyltransferase, EC 2.3.1.139
   palmitoyl-CoA + ecdysone => ecdysone palmitate + coenzyme A  (CCO-CYTOSOL)

5472. Palmitoyl-CoA:L-carnitine O-palmitoyltransferase, EC 2.3.1.21
   palmitoyl-CoA + L-carnitine => L-palmitoylcarnitine + coenzyme A  (CCO-CYTOSOL)
   Genes: (G-11015) or (G-11017) or (HS03286) or (G66-37885) or (HS09892) or (HS08187)

5473. fatty acyl-coa reductase (c16:0), EC 1.2.1.42
   palmitoyl-CoA + NADPH + H+ => palmitaldehyde + coenzyme A + NADP+  (CCO-CYTOSOL)

5474. Hexadecanol:NAD+ oxidoreductase, EC 1.1.1.164
   NAD+ + 1-hexadecanol <=> H+ + NADH + palmitaldehyde  (CCO-CYTOSOL)

5475. RXN-17743, EC 1.2.1.84
   palmitoyl-CoA + 2 NADPH + 2 H+ => 1-hexadecanol + coenzyme A + 2 NADP+  (CCO-CYTOSOL)
   Genes: (G-10596) or (G-17913) or (AT3G11980) or (HS16231)

5476. 1.2.1.42-RXN
   palmitoyl-CoA + NADH + H+ => palmitaldehyde + coenzyme A + NAD+  (CCO-CYTOSOL)

5477. Fatty-acyl-CoA:mucus-glycoprotein fatty-acyltransferase, EC 2.3.1.142
   palmitoyl-CoA + a [glycolipid] L-serine => a [glycoprotein]-O-palmitoyl-L-serine + coenzyme A  (CCO-CYTOSOL)

5478. TRANS-2-ENOYL-COA-REDUCTASE-NAD+-RXN-STEAROYL-COA/NAD//CPD-10262/NADH/PROTON.40., EC 1.3.1.44
   trans-octadec-2-enoyl-CoA + NADH + H+ => stearoyl-CoA + NAD+  (CCO-CYTOSOL)
   Genes: G-14619

5479. RXN-17744, EC 1.2.1.84
   stearoyl-CoA + 2 NADPH + 2 H+ => 1-octadecanol + coenzyme A + 2 NADP+  (CCO-CYTOSOL)
   Genes: (G-10596) or (G-17913) or (AT3G11980) or (HS16231)

5480. RXN-17326
   stearoyl-CoA + 2-O-sulfo-alpha,alpha-trehalose => 2'-stearoyl-2-O-sulfo-alpha,alpha-trehalose + coenzyme A  (CCO-CYTOSOL)
   Genes: Rv3820c

5481. TRANS-2-ENOYL-COA-REDUCTASE-NAD+-RXN-TETRADECANOYL-COA/NAD//CPD-15568/NADH/PROTON.45., EC 1.3.1.44
   2-trans-tetradecenoyl-CoA + NADH + H+ => myristoyl-CoA + NAD+  (CCO-CYTOSOL)
   Genes: G-14619

5482. TRANS-2-ENOYL-COA-REDUCTASE-NAD+-RXN-CPD-10280/NAD//CPD-14282/NADH/PROTON.37., EC 1.3.1.44
   trans-lignocer-2-enoyl-CoA + NADH + H+ => lignoceroyl-CoA + NAD+  (CCO-CYTOSOL)
   Genes: G-14619

5483. RXN-16415-TETRACOSANOATE/ATP/CO-A//CPD-10280/AMP/PPI.43., EC 6.2.1.3
   lignocerate + ATP + coenzyme A <=> lignoceroyl-CoA + AMP + diphosphate  (CCO-CYTOSOL)
   Genes: AT2G47240

5484. TRANS-2-ENOYL-COA-REDUCTASE-NAD+-RXN-CPD1G-277/NAD//CPD-14283/NADH/PROTON.37., EC 1.3.1.44
   trans-cerot-2-enoyl-CoA + NADH + H+ => cerotoyl-CoA + NAD+  (CCO-CYTOSOL)
   Genes: G-14619

5485. RXN-8354, EC 2.4.1.-
   UDP-alpha-D-glucose + 6-hydroxyflavone => 6-O-beta-D-glucosyl-6-hydroxyflavone + UDP + H+  (CCO-CYTOSOL)
   Genes: AT2G36790

5486. RXN-16730
   GTP + kanamycin A <=> kanamycin A 2''-phosphate + GDP + H+  (CCO-CYTOSOL)
   Genes: EF_A0061

5487. 1.1.1.231-RXN
   NADP+ + prostaglandin I2 <=> H+ + NADPH + 15-dehydro-prostaglandin I2  (CCO-CYTOSOL)

5488. TRANS-RXN0-617
   homocystine [CCO-PERI-BAC] + ATP [CCO-CYTOSOL] + H2O [CCO-CYTOSOL] => homocystine [CCO-CYTOSOL] + ADP [CCO-CYTOSOL] + phosphate [CCO-CYTOSOL] + H+ [CCO-CYTOSOL]
   Genes: b1917 and b1918 and b1920

5489. RXN-8814, EC 1.14.12.23
   3-nitrotoluene + oxygen + NADH => 4-methylcatechol + nitrite + NAD+  (CCO-CYTOSOL)
   Genes: G-3921 and G-3922 and G-3924 and G-3923

5490. Phytanate:CoA ligase (AMP-forming), EC 6.2.1.24
   coenzyme A + phytanate + ATP => phytanoyl-CoA + diphosphate + AMP  (CCO-CYTOSOL)
   Genes: (AT3G05970) or (AT5G27600) or (HS07766) or (HS05377) or (HS02532) or (HS00935) or (HS01349) or (HS15193) or (HS04703) or (YER015W) or (b1701) or (b1805) or (HS06695) or (G-11018)

5491. 1.1.1.265-RXN-CPD-7032/NADP//CPD-7031/NADPH/PROTON.37.
   3-methylbutanal + NADPH + H+ => 3-methylbutanol + NADP+  (CCO-CYTOSOL)
   Genes: YOL151W

5492. RXN-15760, EC 5.4.99.-
   2Z-geranylfarnesol => 18-episcalar-17(25)-en-19-ol  (CCO-CYTOSOL)
   Genes: G-15243

5493. RXN-14865, EC 3.1.1.95
   epsilon-rhodomycinone + H2O => 15-demethoxy-epsilon-rhodomycinone + methanol + H+  (CCO-CYTOSOL)
   Genes: G-17695

5494. RXN-14866, EC 4.1.1.-
   15-demethoxy-epsilon-rhodomycinone + H+ => 15-decarboxymethyl-epsilon-rhodomycinone + CO2  (CCO-CYTOSOL)

5495. Na+:proline symport
   Na+ [CCO-PERI-BAC] + L-proline [CCO-PERI-BAC] => Na+ [CCO-CYTOSOL] + L-proline [CCO-CYTOSOL]
   Genes: b1015

5496. HEMEOSYN-RXN-PROTOHEME/FARNESYL-PP/WATER//CPD-17063/PPI.43., EC 2.5.1.-
   ferroheme b + (2E,6E)-farnesyl diphosphate + H2O <=> ferroheme o + diphosphate  (CCO-CYTOSOL)
   Genes: b0428

5497. RXN-8423, EC 4.2.3.-
   (2E,6E)-farnesyl diphosphate => beta-acoradiene + diphosphate  (CCO-CYTOSOL)
   Genes: AT5G44630

5498. RXN-14013-CPD-9978/NADH/PROTON//CPD-15030/NAD.36., EC 1.3.1.99
   (6E)-8-oxogeranial + NADH + H+ <=> (+)-cis,trans-nepetalactol + NAD+  (CCO-CYTOSOL)

5499. RXN-14013-CPD-9978/NADPH/PROTON//CPD-15030/NADP.38., EC 1.3.1.99
   (6E)-8-oxogeranial + NADPH + H+ <=> (+)-cis,trans-nepetalactol + NADP+  (CCO-CYTOSOL)

5500. RXN-16271, EC 2.1.1.316
   S-adenosyl-L-methionine + 6-demethylmitomycin A => S-adenosyl-L-homocysteine + mitomycin A  (CCO-CYTOSOL)

5501. RXN-15800, EC 6.4.1.-
   4-methoxy-2,2'-bipyrrole-5-carbaldehyde + 2-undecylpyrrole + ATP <=> undecylprodigiosin + ADP + phosphate + H+  (CCO-CYTOSOL)

5502. RXN-9385
   H+ + oxidized coenzyme F420-2 + ATP => coenzyme F390-A + diphosphate  (CCO-CYTOSOL)
   Genes: G-10644

5503. UDPglucuronate 5'-epimerase, EC 5.1.3.12
   UDP-alpha-D-glucuronate <=> UDP-beta-L-iduronate  (CCO-CYTOSOL)

5504. RXN-17724[CCO-PERI-BAC]-CPD-15711/WATER//CPD-12601/Pi.44., EC 3.1.3.-
   beta-D-mannopyranose 6-phosphate + H2O => beta-D-mannopyranose + phosphate  (CCO-PERI-BAC)
   Genes: b0383

5505. RXN-17724[CCO-PERI-BAC]-CPD-15711/WATER//CPD-13559/Pi.44., EC 3.1.3.-
   beta-D-mannopyranose 6-phosphate + H2O => alpha-D-mannopyranose + phosphate  (CCO-PERI-BAC)
   Genes: b0383

5506. RXN-17724[CCO-PERI-BAC]-CPD-15711/WATER//CPD-15373/Pi.44., EC 3.1.3.-
   beta-D-mannopyranose 6-phosphate + H2O => aldehydo-D-mannose + phosphate  (CCO-PERI-BAC)
   Genes: b0383

5507. RXN-17724[CCO-PERI-BAC]-CPD-15711/WATER//MANNOSE/Pi.42., EC 3.1.3.-
   beta-D-mannopyranose 6-phosphate + H2O => D-mannose + phosphate  (CCO-PERI-BAC)
   Genes: b0383

5508. RXN-17724[CCO-PERI-BAC]-MANNOSE-6P/WATER//CPD-12601/Pi.45., EC 3.1.3.-
   alpha-D-mannopyranose 6-phosphate + H2O => beta-D-mannopyranose + phosphate  (CCO-PERI-BAC)
   Genes: b0383

5509. RXN-17724[CCO-PERI-BAC]-MANNOSE-6P/WATER//CPD-13559/Pi.45., EC 3.1.3.-
   alpha-D-mannopyranose 6-phosphate + H2O => alpha-D-mannopyranose + phosphate  (CCO-PERI-BAC)
   Genes: b0383

5510. RXN-17724[CCO-PERI-BAC]-MANNOSE-6P/WATER//CPD-15373/Pi.45., EC 3.1.3.-
   alpha-D-mannopyranose 6-phosphate + H2O => aldehydo-D-mannose + phosphate  (CCO-PERI-BAC)
   Genes: b0383

5511. RXN-17724[CCO-PERI-BAC]-MANNOSE-6P/WATER//MANNOSE/Pi.43., EC 3.1.3.-
   alpha-D-mannopyranose 6-phosphate + H2O => D-mannose + phosphate  (CCO-PERI-BAC)
   Genes: b0383

5512. RXN-17724[CCO-PERI-BAC]-CPD-15980/WATER//CPD-12601/Pi.44., EC 3.1.3.-
   aldehydo-D-mannose 6-phosphate + H2O => beta-D-mannopyranose + phosphate  (CCO-PERI-BAC)
   Genes: b0383

5513. RXN-17724[CCO-PERI-BAC]-CPD-15980/WATER//CPD-13559/Pi.44., EC 3.1.3.-
   aldehydo-D-mannose 6-phosphate + H2O => alpha-D-mannopyranose + phosphate  (CCO-PERI-BAC)
   Genes: b0383

5514. RXN-17724[CCO-PERI-BAC]-CPD-15980/WATER//CPD-15373/Pi.44., EC 3.1.3.-
   aldehydo-D-mannose 6-phosphate + H2O => aldehydo-D-mannose + phosphate  (CCO-PERI-BAC)
   Genes: b0383

5515. RXN-17724[CCO-PERI-BAC]-CPD-15980/WATER//MANNOSE/Pi.42., EC 3.1.3.-
   aldehydo-D-mannose 6-phosphate + H2O => D-mannose + phosphate  (CCO-PERI-BAC)
   Genes: b0383

5516. RXN-17724[CCO-PERI-BAC]-Mannose-6-phosphate/WATER//CPD-12601/Pi.54., EC 3.1.3.-
   D-mannose 6-phosphate + H2O => beta-D-mannopyranose + phosphate  (CCO-PERI-BAC)
   Genes: b0383

5517. RXN-17724[CCO-PERI-BAC]-Mannose-6-phosphate/WATER//CPD-13559/Pi.54., EC 3.1.3.-
   D-mannose 6-phosphate + H2O => alpha-D-mannopyranose + phosphate  (CCO-PERI-BAC)
   Genes: b0383

5518. RXN-17724[CCO-PERI-BAC]-Mannose-6-phosphate/WATER//CPD-15373/Pi.54., EC 3.1.3.-
   D-mannose 6-phosphate + H2O => aldehydo-D-mannose + phosphate  (CCO-PERI-BAC)
   Genes: b0383

5519. RXN-17724[CCO-PERI-BAC]-Mannose-6-phosphate/WATER//MANNOSE/Pi.52., EC 3.1.3.-
   D-mannose 6-phosphate + H2O => D-mannose + phosphate  (CCO-PERI-BAC)
   Genes: b0383

5520. 3-KETOVALIDOXYLAMINE-C-N-LYASE-RXN, EC 4.3.3.1
   4-nitrophenyl-3-ketovalidamine <=> 4-nitroaniline + 5-D-(5/6)-5-C-(hydroxymethyl)-2,6-dihydroxycyclohex-2-en-1-one  (CCO-CYTOSOL)

5521. 3.5.1.72-RXN
   N-benzoyl-D-arginine-4-nitroanilide + H2O <=> N-benzoyl-D-arginine + 4-nitroaniline  (CCO-CYTOSOL)

5522. RXN-7897, EC 1.14.99.-
   8'-apo-beta-carotenal + oxygen => beta-ionone + 4,9,13-trimethyltetradeca-2,4,6,8,10,12-hexaene-1,14-dial  (CCO-CYTOSOL)
   Genes: AT3G63520

5523. NADH:asparagusate oxidoreductase, EC 1.8.1.11
   3-mercapto-2-mercaptomethylpropanoate + NAD+ <=> H+ + asparagusate + NADH  (CCO-CYTOSOL)

5524. perakine reductase, EC 1.1.1.317
   perakine + NADPH + H+ => raucaffrinoline + NADP+  (CCO-CYTOSOL)
   Genes: GMETA-14695

5525. calcium transport via ABC system, EC 3.6.3.-
   Ca2+ [CCO-PLASTID-STR] + ATP [CCO-CYTOSOL] + H2O [CCO-CYTOSOL] <=> Ca2+ [CCO-CYTOSOL] + ADP [CCO-CYTOSOL] + phosphate [CCO-CYTOSOL] + H+ [CCO-CYTOSOL]
   Genes: G-11179

5526. 3.6.3.8-RXN[CCO-GOLGI-MEM]-CA+2/ATP/WATER//CA+2/ADP/Pi/PROTON.50.
   Ca2+ [CCO-CYTOSOL] + ATP [CCO-CYTOSOL] + H2O [CCO-CYTOSOL] <=> Ca2+ [CCO-GOLGI-LUM] + ADP [CCO-CYTOSOL] + phosphate [CCO-CYTOSOL] + H+ [CCO-CYTOSOL]
   Genes: (G-11177) or (G-11166) or (G-11169) or (G-11170)

5527. 3.6.3.8-RXN[CCO-RGH-ER-MEM]-CA+2/ATP/WATER//CA+2/ADP/Pi/PROTON.51.
   Ca2+ [CCO-CYTOSOL] + ATP [CCO-CYTOSOL] + H2O [CCO-CYTOSOL] <=> Ca2+ [CCO-RGH-ER-LUM] + ADP [CCO-CYTOSOL] + phosphate [CCO-CYTOSOL] + H+ [CCO-CYTOSOL]

5528. calcium (Ca+2) transport via diffusion (extracellular to periplasm)
   Ca2+ [CCO-CYTOSOL] => Ca2+ [CCO-PERI-BAC]

5529. calcium (Ca+2) transport via diffusion (extracellular to periplasm)
   Ca2+ [CCO-PERI-BAC] => Ca2+ [CCO-CYTOSOL]

5530. ATP pyrophosphohydrolase, EC 3.6.1.8
   H2O + ATP => H+ + diphosphate + AMP  (CCO-CYTOSOL)
   Genes: (b0905) or (b2781)

5531. Quorum-quenching N-acyl-homoserine lactonase, EC 3.1.1.81
   HAI-1 + H2O => H+ + N-(3-hydroxybutanoyl)-L-homoserine  (CCO-CYTOSOL)
   Genes: G-11157

5532. Quorum-quenching N-acyl-homoserine lactonase, EC 3.1.1.81
   PAI-1 + H2O => H+ + N-(3-oxododecanoyl)-L-homoserine  (CCO-CYTOSOL)
   Genes: G-11157

5533. Quorum-quenching N-acyl-homoserine lactonase, EC 3.1.1.81
   VAI-1-2 + H2O => H+ + N-(octanoyl)-L-homoserine  (CCO-CYTOSOL)
   Genes: G-11157

5534. Hydroxymalonate:NAD+ oxidoreductase, EC 1.1.1.167
   2-hydroxymalonate + NAD+ <=> H+ + NADH + oxomalonate  (CCO-CYTOSOL)

5535. FAP2, EC 1.5.3.18
   L-saccharopine + oxygen + H2O => (S)-2-amino-6-oxohexanoate + L-glutamate + hydrogen peroxide  (CCO-CYTOSOL)
   Genes: SPAC139.04c

5536. ATP:hypotaurocyamine N-phosphotransferase, EC 2.7.3.6
   hypotaurocyamine + ATP <=> H+ + Nomega-phosphohypotaurocyamine + ADP  (CCO-CYTOSOL)

5537. RXN-11217, EC 3.5.2.2
   hydantoin + H2O <=> N-carbamoylglycine + H+  (CCO-CYTOSOL)
   Genes: (HS07460) or (G-11797)

5538. RXN0-7119, EC 1.1.1.-
   isobutanal + NADPH + H+ => isobutanol + NADP+  (CCO-CYTOSOL)
   Genes: (b3012) or (b3003) or (b0325) or (b0493)

5539. RXN-14994-CPD-15643/NAD//CPD-10750/NADH/PROTON.37., EC 1.1.1.367
   UDP-N-acetyl-beta-L-pneumosamine + NAD+ <=> UDP-2-acetamido-2,6-dideoxy-beta-L-arabino-hexul-4-ose + NADH + H+  (CCO-CYTOSOL)
   Genes: G-17656

5540. RXN-14994-CPD-15643/NADP//CPD-10750/NADPH/PROTON.39., EC 1.1.1.367
   UDP-N-acetyl-beta-L-pneumosamine + NADP+ <=> UDP-2-acetamido-2,6-dideoxy-beta-L-arabino-hexul-4-ose + NADPH + H+  (CCO-CYTOSOL)
   Genes: G-17656

5541. RXN-14758, EC 5.1.3.-
   UDP-2-acetamido-2,6-dideoxy-alpha-D-xylo-hex4-ulose <=> UDP-2-acetamido-2,6-dideoxy-beta-L-arabino-hexul-4-ose  (CCO-CYTOSOL)

5542. S-adenosyl-L-methionine:dTDP-4-amino-2,3,4,6-tetradeoxy-D-glucose N-methyltransferase (dTDP-D-forosamine-forming), EC 2.1.1.324
   2 S-adenosyl-L-methionine + dTDP-4-amino-2,3,4,6-tetradeoxy-alpha-D-erythro-hexopyranose => 2 S-adenosyl-L-homocysteine + dTDP-alpha-D-forosamine + 2 H+  (CCO-CYTOSOL)
   Genes: G-14482

5543. (-)-Ephedrine:NAD+ 2-oxidoreductase, EC 1.5.1.18
   NAD+ + (-)-ephedrine <=> H+ + NADH + (R)-2-methylimino-1-phenylpropan-1-ol  (CCO-CYTOSOL)

5544. Blasticidin-S aminohydrolase, EC 3.5.4.23
   H+ + blasticidin S + H2O <=> deaminohydroxyblasticidin S + ammonium  (CCO-CYTOSOL)

5545. RXN0-7206-URATE//URATE.13.
   urate [CCO-PERI-BAC] <=> urate [CCO-EXTRACELLULAR]
   Genes: (b0929) or (b2215) or (b0241)

5546. Uric acid permease
   urate [CCO-EXTRACELLULAR] + H+ [CCO-EXTRACELLULAR] => urate [CCO-CYTOSOL] + H+ [CCO-CYTOSOL]
   Genes: G-11284

5547. RXN0-7206-TOLUENE//TOLUENE.17.
   toluene [CCO-PERI-BAC] <=> toluene [CCO-EXTRACELLULAR]
   Genes: (b0929) or (b2215) or (b0241)

5548. RXN0-7206-TETRAHYD-CPD//TETRAHYD-CPD.27.
   1,3,6,8-naphthalenetetrol [CCO-PERI-BAC] <=> 1,3,6,8-naphthalenetetrol [CCO-EXTRACELLULAR]
   Genes: (b0929) or (b2215) or (b0241)

5549. RXN0-7206-SALICYLALDEHYDE//SALICYLALDEHYDE.33.
   salicylaldehyde [CCO-PERI-BAC] <=> salicylaldehyde [CCO-EXTRACELLULAR]
   Genes: (b0929) or (b2215) or (b0241)

5550. RXN0-7206-PHENYL//PHENYL.15.
   acetophenone [CCO-PERI-BAC] <=> acetophenone [CCO-EXTRACELLULAR]
   Genes: (b0929) or (b2215) or (b0241)

5551. RXN0-7206-NITROSOBENZENE//NITROSOBENZENE.31.
   nitrosobenzene [CCO-PERI-BAC] <=> nitrosobenzene [CCO-EXTRACELLULAR]
   Genes: (b0929) or (b2215) or (b0241)

5552. RXN0-7206-NAPHTHALENE//NAPHTHALENE.25.
   naphthalene [CCO-PERI-BAC] <=> naphthalene [CCO-EXTRACELLULAR]
   Genes: (b0929) or (b2215) or (b0241)

5553. RXN0-7206-META-XYLENE//META-XYLENE.25.
   m-xylene [CCO-PERI-BAC] <=> m-xylene [CCO-EXTRACELLULAR]
   Genes: (b0929) or (b2215) or (b0241)

5554. RXN0-7206-MELILOTATE//MELILOTATE.23.
   melilotate [CCO-PERI-BAC] <=> melilotate [CCO-EXTRACELLULAR]
   Genes: (b0929) or (b2215) or (b0241)

5555. RXN0-7206-ISOMETHYLEUGENOL//ISOMETHYLEUGENOL.35.
   isomethyleugenol [CCO-PERI-BAC] <=> isomethyleugenol [CCO-EXTRACELLULAR]
   Genes: (b0929) or (b2215) or (b0241)

5556. RXN0-7206-ISOCHROMANONE//ISOCHROMANONE.29.
   3-isochromanone [CCO-PERI-BAC] <=> 3-isochromanone [CCO-EXTRACELLULAR]
   Genes: (b0929) or (b2215) or (b0241)

5557. RXN0-7206-FLUORENE//FLUORENE.19.
   fluorene [CCO-PERI-BAC] <=> fluorene [CCO-EXTRACELLULAR]
   Genes: (b0929) or (b2215) or (b0241)

5558. RXN0-7206-ETHYLBENZENE//ETHYLBENZENE.27.
   ethylbenzene [CCO-PERI-BAC] <=> ethylbenzene [CCO-EXTRACELLULAR]
   Genes: (b0929) or (b2215) or (b0241)

5559. RXN0-7206-DIHYDROCOUMARIN//DIHYDROCOUMARIN.33.
   dihydrocoumarin [CCO-PERI-BAC] <=> dihydrocoumarin [CCO-EXTRACELLULAR]
   Genes: (b0929) or (b2215) or (b0241)

5560. RXN0-7206-CYANURIC-ACID//CYANURIC-ACID.29.
   cyanurate [CCO-PERI-BAC] <=> cyanurate [CCO-EXTRACELLULAR]
   Genes: (b0929) or (b2215) or (b0241)

5561. RXN0-7206-CPD3O-4151//CPD3O-4151.23.
   4-tyrosol [CCO-PERI-BAC] <=> 4-tyrosol [CCO-EXTRACELLULAR]
   Genes: (b0929) or (b2215) or (b0241)

5562. RXN0-7206-CPD1A0-6123//CPD1A0-6123.25.
   actinorhodin [CCO-PERI-BAC] <=> actinorhodin [CCO-EXTRACELLULAR]
   Genes: (b0929) or (b2215) or (b0241)

5563. RXN0-7206-CPD0-2360//CPD0-2360.21.
   cumene [CCO-PERI-BAC] <=> cumene [CCO-EXTRACELLULAR]
   Genes: (b0929) or (b2215) or (b0241)

5564. RXN0-7206-CPD-9378//CPD-9378.19.
   propachlor [CCO-PERI-BAC] <=> propachlor [CCO-EXTRACELLULAR]
   Genes: (b0929) or (b2215) or (b0241)

5565. RXN0-7206-CPD-9169//CPD-9169.19.
   2-hydroxylaminobenzoate [CCO-PERI-BAC] <=> 2-hydroxylaminobenzoate [CCO-EXTRACELLULAR]
   Genes: (b0929) or (b2215) or (b0241)

5566. RXN0-7206-CPD-9168//CPD-9168.19.
   2-nitrobenzoate [CCO-PERI-BAC] <=> 2-nitrobenzoate [CCO-EXTRACELLULAR]
   Genes: (b0929) or (b2215) or (b0241)

5567. RXN0-7206-CPD-9147//CPD-9147.19.
   2-amino-5-methylphenol [CCO-PERI-BAC] <=> 2-amino-5-methylphenol [CCO-EXTRACELLULAR]
   Genes: (b0929) or (b2215) or (b0241)

5568. RXN0-7206-CPD-9146//CPD-9146.19.
   4-hydroxylaminotoluene [CCO-PERI-BAC] <=> 4-hydroxylaminotoluene [CCO-EXTRACELLULAR]
   Genes: (b0929) or (b2215) or (b0241)

5569. RXN0-7206-CPD-9140//CPD-9140.19.
   3-methyl-4-nitrophenol [CCO-PERI-BAC] <=> 3-methyl-4-nitrophenol [CCO-EXTRACELLULAR]
   Genes: (b0929) or (b2215) or (b0241)

5570. RXN0-7206-CPD-9139//CPD-9139.19.
   toluene diisocyanate [CCO-PERI-BAC] <=> toluene diisocyanate [CCO-EXTRACELLULAR]
   Genes: (b0929) or (b2215) or (b0241)

5571. RXN0-7206-CPD-9138//CPD-9138.19.
   2,4,6-trinitrotoluene [CCO-PERI-BAC] <=> 2,4,6-trinitrotoluene [CCO-EXTRACELLULAR]
   Genes: (b0929) or (b2215) or (b0241)

5572. RXN0-7206-CPD-9136//CPD-9136.19.
   2,4,5-trihydroxytoluene [CCO-PERI-BAC] <=> 2,4,5-trihydroxytoluene [CCO-EXTRACELLULAR]
   Genes: (b0929) or (b2215) or (b0241)

5573. RXN0-7206-CPD-9133//CPD-9133.19.
   2,6-dinitrotoluene [CCO-PERI-BAC] <=> 2,6-dinitrotoluene [CCO-EXTRACELLULAR]
   Genes: (b0929) or (b2215) or (b0241)

5574. RXN0-7206-CPD-9132//CPD-9132.19.
   2,4-dinitrotoluene [CCO-PERI-BAC] <=> 2,4-dinitrotoluene [CCO-EXTRACELLULAR]
   Genes: (b0929) or (b2215) or (b0241)

5575. RXN0-7206-CPD-9127//CPD-9127.19.
   3-nitrophenol [CCO-PERI-BAC] <=> 3-nitrophenol [CCO-EXTRACELLULAR]
   Genes: (b0929) or (b2215) or (b0241)

5576. RXN0-7206-CPD-9017//CPD-9017.19.
   8-hydroxypurine [CCO-PERI-BAC] <=> 8-hydroxypurine [CCO-EXTRACELLULAR]
   Genes: (b0929) or (b2215) or (b0241)

5577. RXN0-7206-CPD-9016//CPD-9016.19.
   6,8-dihydroxypurine [CCO-PERI-BAC] <=> 6,8-dihydroxypurine [CCO-EXTRACELLULAR]
   Genes: (b0929) or (b2215) or (b0241)

5578. RXN0-7206-CPD-8814//CPD-8814.19.
   2-naphthylamine-1-sulfonate [CCO-PERI-BAC] <=> 2-naphthylamine-1-sulfonate [CCO-EXTRACELLULAR]
   Genes: (b0929) or (b2215) or (b0241)

5579. RXN0-7206-CPD-7405//CPD-7405.19.
   N-cyclopropylammelide [CCO-PERI-BAC] <=> N-cyclopropylammelide [CCO-EXTRACELLULAR]
   Genes: (b0929) or (b2215) or (b0241)

5580. RXN0-7206-CPD-7404//CPD-7404.19.
   N-cyclopropylammeline [CCO-PERI-BAC] <=> N-cyclopropylammeline [CCO-EXTRACELLULAR]
   Genes: (b0929) or (b2215) or (b0241)

5581. RXN0-7206-CPD-7403//CPD-7403.19.
   N-cyclopropylmelamine [CCO-PERI-BAC] <=> N-cyclopropylmelamine [CCO-EXTRACELLULAR]
   Genes: (b0929) or (b2215) or (b0241)

5582. RXN0-7206-CPD-7400//CPD-7400.19.
   ammelide [CCO-PERI-BAC] <=> ammelide [CCO-EXTRACELLULAR]
   Genes: (b0929) or (b2215) or (b0241)

5583. RXN0-7206-CPD-7399//CPD-7399.19.
   ammeline [CCO-PERI-BAC] <=> ammeline [CCO-EXTRACELLULAR]
   Genes: (b0929) or (b2215) or (b0241)

5584. RXN0-7206-CPD-704//CPD-704.17.
   4-nitrobenzoate [CCO-PERI-BAC] <=> 4-nitrobenzoate [CCO-EXTRACELLULAR]
   Genes: (b0929) or (b2215) or (b0241)

5585. RXN0-7206-CPD-6484//CPD-6484.19.
   methylchavicol [CCO-PERI-BAC] <=> methylchavicol [CCO-EXTRACELLULAR]
   Genes: (b0929) or (b2215) or (b0241)

5586. RXN0-7206-CPD-6441//CPD-6441.19.
   methyl benzoate [CCO-PERI-BAC] <=> methyl benzoate [CCO-EXTRACELLULAR]
   Genes: (b0929) or (b2215) or (b0241)

5587. RXN0-7206-CPD-6421//CPD-6421.19.
   methylcinnamate [CCO-PERI-BAC] <=> methylcinnamate [CCO-EXTRACELLULAR]
   Genes: (b0929) or (b2215) or (b0241)

5588. RXN0-7206-CPD-616//CPD-616.17.
   2,3,5-trihydroxytoluene [CCO-PERI-BAC] <=> 2,3,5-trihydroxytoluene [CCO-EXTRACELLULAR]
   Genes: (b0929) or (b2215) or (b0241)

5589. RXN0-7206-CPD-258//CPD-258.17.
   2-nitrophenol [CCO-PERI-BAC] <=> 2-nitrophenol [CCO-EXTRACELLULAR]
   Genes: (b0929) or (b2215) or (b0241)

5590. RXN0-7206-CPD-2462//CPD-2462.19.
   benzylmalonate [CCO-PERI-BAC] <=> benzylmalonate [CCO-EXTRACELLULAR]
   Genes: (b0929) or (b2215) or (b0241)

5591. RXN0-7206-CPD-19245//CPD-19245.21.
   5,8-dihydroxy-1,4-naphthoquinone [CCO-PERI-BAC] <=> 5,8-dihydroxy-1,4-naphthoquinone [CCO-EXTRACELLULAR]
   Genes: (b0929) or (b2215) or (b0241)

5592. RXN0-7206-CPD-19230//CPD-19230.21.
   3-nitrobenzoate [CCO-PERI-BAC] <=> 3-nitrobenzoate [CCO-EXTRACELLULAR]
   Genes: (b0929) or (b2215) or (b0241)

5593. RXN0-7206-CPD-19229//CPD-19229.21.
   3,5-dinitrobenzoate [CCO-PERI-BAC] <=> 3,5-dinitrobenzoate [CCO-EXTRACELLULAR]
   Genes: (b0929) or (b2215) or (b0241)

5594. RXN0-7206-CPD-19191//CPD-19191.21.
   gentisate 5-O-beta-D-xylopyranoside [CCO-PERI-BAC] <=> gentisate 5-O-beta-D-xylopyranoside [CCO-EXTRACELLULAR]
   Genes: (b0929) or (b2215) or (b0241)

5595. RXN0-7206-CPD-19119//CPD-19119.21.
   2-(hydroxylamino)benzoyloctanoate [CCO-PERI-BAC] <=> 2-(hydroxylamino)benzoyloctanoate [CCO-EXTRACELLULAR]
   Genes: (b0929) or (b2215) or (b0241)

5596. RXN0-7206-CPD-19118//CPD-19118.21.
   2-(hydroxylamino)benzoylacetate [CCO-PERI-BAC] <=> 2-(hydroxylamino)benzoylacetate [CCO-EXTRACELLULAR]
   Genes: (b0929) or (b2215) or (b0241)

5597. RXN0-7206-CPD-19116//CPD-19116.21.
   2-aminoacetophenone [CCO-PERI-BAC] <=> 2-aminoacetophenone [CCO-EXTRACELLULAR]
   Genes: (b0929) or (b2215) or (b0241)

5598. RXN0-7206-CPD-19115//CPD-19115.21.
   1-(2-aminophenyl)decane-1,3-dione [CCO-PERI-BAC] <=> 1-(2-aminophenyl)decane-1,3-dione [CCO-EXTRACELLULAR]
   Genes: (b0929) or (b2215) or (b0241)

5599. RXN0-7206-CPD-19114//CPD-19114.21.
   2-aminobenzoylacetate [CCO-PERI-BAC] <=> 2-aminobenzoylacetate [CCO-EXTRACELLULAR]
   Genes: (b0929) or (b2215) or (b0241)

5600. RXN0-7206-CPD-18621//CPD-18621.21.
   4-hydroxybenzoyl-adenylate [CCO-PERI-BAC] <=> 4-hydroxybenzoyl-adenylate [CCO-EXTRACELLULAR]
   Genes: (b0929) or (b2215) or (b0241)

5601. RXN0-7206-CPD-18517//CPD-18517.21.
   veratryl alcohol radical [CCO-PERI-BAC] <=> veratryl alcohol radical [CCO-EXTRACELLULAR]
   Genes: (b0929) or (b2215) or (b0241)

5602. RXN0-7206-CPD-18110//CPD-18110.21.
   3,4-dinitrotoluene [CCO-PERI-BAC] <=> 3,4-dinitrotoluene [CCO-EXTRACELLULAR]
   Genes: (b0929) or (b2215) or (b0241)

5603. RXN0-7206-CPD-17684//CPD-17684.21.
   4-hydroxybenzamide [CCO-PERI-BAC] <=> 4-hydroxybenzamide [CCO-EXTRACELLULAR]
   Genes: (b0929) or (b2215) or (b0241)

5604. RXN0-7206-CPD-17683//CPD-17683.21.
   benzamide [CCO-PERI-BAC] <=> benzamide [CCO-EXTRACELLULAR]
   Genes: (b0929) or (b2215) or (b0241)

5605. RXN0-7206-CPD-17569//CPD-17569.21.
   4-hydroxy-2-nitrophenol [CCO-PERI-BAC] <=> 4-hydroxy-2-nitrophenol [CCO-EXTRACELLULAR]
   Genes: (b0929) or (b2215) or (b0241)

5606. RXN0-7206-CPD-16871//CPD-16871.21.
   4-hydroxypropiophenone [CCO-PERI-BAC] <=> 4-hydroxypropiophenone [CCO-EXTRACELLULAR]
   Genes: (b0929) or (b2215) or (b0241)

5607. RXN0-7206-CPD-16824//CPD-16824.21.
   cinnamoylglycine [CCO-PERI-BAC] <=> cinnamoylglycine [CCO-EXTRACELLULAR]
   Genes: (b0929) or (b2215) or (b0241)

5608. RXN0-7206-CPD-16823//CPD-16823.21.
   2-[(3-oxo-3-phenylpropyl)amino]acetate [CCO-PERI-BAC] <=> 2-[(3-oxo-3-phenylpropyl)amino]acetate [CCO-EXTRACELLULAR]
   Genes: (b0929) or (b2215) or (b0241)

5609. RXN0-7206-CPD-16822//CPD-16822.21.
   N-(3-phenylpropanoyl)glycine [CCO-PERI-BAC] <=> N-(3-phenylpropanoyl)glycine [CCO-EXTRACELLULAR]
   Genes: (b0929) or (b2215) or (b0241)

5610. RXN0-7206-CPD-16816//CPD-16816.21.
   mompain [CCO-PERI-BAC] <=> mompain [CCO-EXTRACELLULAR]
   Genes: (b0929) or (b2215) or (b0241)

5611. RXN0-7206-CPD-16722//CPD-16722.21.
   gentisaldehyde [CCO-PERI-BAC] <=> gentisaldehyde [CCO-EXTRACELLULAR]
   Genes: (b0929) or (b2215) or (b0241)

5612. RXN0-7206-CPD-16721//CPD-16721.21.
   gentisyl alcohol [CCO-PERI-BAC] <=> gentisyl alcohol [CCO-EXTRACELLULAR]
   Genes: (b0929) or (b2215) or (b0241)

5613. RXN0-7206-CPD-16720//CPD-16720.21.
   toluquinol [CCO-PERI-BAC] <=> toluquinol [CCO-EXTRACELLULAR]
   Genes: (b0929) or (b2215) or (b0241)

5614. RXN0-7206-CPD-16662//CPD-16662.21.
   7-O-geranyl-2-O,3-dimethylflaviolin [CCO-PERI-BAC] <=> 7-O-geranyl-2-O,3-dimethylflaviolin [CCO-EXTRACELLULAR]
   Genes: (b0929) or (b2215) or (b0241)

5615. RXN0-7206-CPD-16659//CPD-16659.21.
   6-linalyl-2-O,3-dimethylflaviolin [CCO-PERI-BAC] <=> 6-linalyl-2-O,3-dimethylflaviolin [CCO-EXTRACELLULAR]
   Genes: (b0929) or (b2215) or (b0241)

5616. RXN0-7206-CPD-16658//CPD-16658.21.
   2-O,3-dimethylflaviolin [CCO-PERI-BAC] <=> 2-O,3-dimethylflaviolin [CCO-EXTRACELLULAR]
   Genes: (b0929) or (b2215) or (b0241)

5617. RXN0-7206-CPD-16657//CPD-16657.21.
   3-geranylflaviolin [CCO-PERI-BAC] <=> 3-geranylflaviolin [CCO-EXTRACELLULAR]
   Genes: (b0929) or (b2215) or (b0241)

5618. RXN0-7206-CPD-16656//CPD-16656.21.
   3-linalylflaviolin [CCO-PERI-BAC] <=> 3-linalylflaviolin [CCO-EXTRACELLULAR]
   Genes: (b0929) or (b2215) or (b0241)

5619. RXN0-7206-CPD-16508//CPD-16508.21.
   L-(4-hydroxyphenyl)glycine [CCO-PERI-BAC] <=> L-(4-hydroxyphenyl)glycine [CCO-EXTRACELLULAR]
   Genes: (b0929) or (b2215) or (b0241)

5620. RXN0-7206-CPD-15887//CPD-15887.21.
   3-hydroxytyrosol [CCO-PERI-BAC] <=> 3-hydroxytyrosol [CCO-EXTRACELLULAR]
   Genes: (b0929) or (b2215) or (b0241)

5621. RXN0-7206-CPD-15753//CPD-15753.21.
   2-(3,5-dihydroxyphenyl)-2-oxoacetate [CCO-PERI-BAC] <=> 2-(3,5-dihydroxyphenyl)-2-oxoacetate [CCO-EXTRACELLULAR]
   Genes: (b0929) or (b2215) or (b0241)

5622. RXN0-7206-CPD-15752//CPD-15752.21.
   (S)-3,5-dihydroxyphenylglycine [CCO-PERI-BAC] <=> (S)-3,5-dihydroxyphenylglycine [CCO-EXTRACELLULAR]
   Genes: (b0929) or (b2215) or (b0241)

5623. RXN0-7206-CPD-15565//CPD-15565.21.
   9-fluorenone-1-carboxylate [CCO-PERI-BAC] <=> 9-fluorenone-1-carboxylate [CCO-EXTRACELLULAR]
   Genes: (b0929) or (b2215) or (b0241)

5624. RXN0-7206-CPD-15564//CPD-15564.21.
   fluoranthene [CCO-PERI-BAC] <=> fluoranthene [CCO-EXTRACELLULAR]
   Genes: (b0929) or (b2215) or (b0241)

5625. RXN0-7206-CPD-15332//CPD-15332.21.
   9H-purine-2,6,8-triol [CCO-PERI-BAC] <=> 9H-purine-2,6,8-triol [CCO-EXTRACELLULAR]
   Genes: (b0929) or (b2215) or (b0241)

5626. RXN0-7206-CPD-15233//CPD-15233.21.
   brocresine [CCO-PERI-BAC] <=> brocresine [CCO-EXTRACELLULAR]
   Genes: (b0929) or (b2215) or (b0241)

5627. RXN0-7206-CPD-15190//CPD-15190.21.
   3-hexaprenyl-4-aminobenzoate [CCO-PERI-BAC] <=> 3-hexaprenyl-4-aminobenzoate [CCO-EXTRACELLULAR]
   Genes: (b0929) or (b2215) or (b0241)

5628. RXN0-7206-CPD-15041//CPD-15041.21.
   biurate [CCO-PERI-BAC] <=> biurate [CCO-EXTRACELLULAR]
   Genes: (b0929) or (b2215) or (b0241)

5629. RXN0-7206-CPD-14997//CPD-14997.21.
   hyperxanthone E [CCO-PERI-BAC] <=> hyperxanthone E [CCO-EXTRACELLULAR]
   Genes: (b0929) or (b2215) or (b0241)

5630. RXN0-7206-CPD-14368//CPD-14368.21.
   5-phenylvalerate [CCO-PERI-BAC] <=> 5-phenylvalerate [CCO-EXTRACELLULAR]
   Genes: (b0929) or (b2215) or (b0241)

5631. RXN0-7206-CPD-14367//CPD-14367.21.
   4-phenylbutanoate [CCO-PERI-BAC] <=> 4-phenylbutanoate [CCO-EXTRACELLULAR]
   Genes: (b0929) or (b2215) or (b0241)

5632. RXN0-7206-CPD-1422//CPD-1422.19.
   p-xylene [CCO-PERI-BAC] <=> p-xylene [CCO-EXTRACELLULAR]
   Genes: (b0929) or (b2215) or (b0241)

5633. RXN0-7206-CPD-1421//CPD-1421.19.
   o-xylene [CCO-PERI-BAC] <=> o-xylene [CCO-EXTRACELLULAR]
   Genes: (b0929) or (b2215) or (b0241)

5634. RXN0-7206-CPD-14172//CPD-14172.21.
   2-tert-butylphenol [CCO-PERI-BAC] <=> 2-tert-butylphenol [CCO-EXTRACELLULAR]
   Genes: (b0929) or (b2215) or (b0241)

5635. RXN0-7206-CPD-14171//CPD-14171.21.
   2-sec-butylphenol [CCO-PERI-BAC] <=> 2-sec-butylphenol [CCO-EXTRACELLULAR]
   Genes: (b0929) or (b2215) or (b0241)

5636. RXN0-7206-CPD-14170//CPD-14170.21.
   2-ethylphenol [CCO-PERI-BAC] <=> 2-ethylphenol [CCO-EXTRACELLULAR]
   Genes: (b0929) or (b2215) or (b0241)

5637. RXN0-7206-CPD-14169//CPD-14169.21.
   2,5-dihydroxybiphenyl [CCO-PERI-BAC] <=> 2,5-dihydroxybiphenyl [CCO-EXTRACELLULAR]
   Genes: (b0929) or (b2215) or (b0241)

5638. RXN0-7206-CPD-14147//CPD-14147.21.
   2-propylphenol [CCO-PERI-BAC] <=> 2-propylphenol [CCO-EXTRACELLULAR]
   Genes: (b0929) or (b2215) or (b0241)

5639. RXN0-7206-CPD-14144//CPD-14144.21.
   2,2'-dihydroxybiphenyl [CCO-PERI-BAC] <=> 2,2'-dihydroxybiphenyl [CCO-EXTRACELLULAR]
   Genes: (b0929) or (b2215) or (b0241)

5640. RXN0-7206-CPD-14129//CPD-14129.21.
   4-amino-3-hydroxybenzoate [CCO-PERI-BAC] <=> 4-amino-3-hydroxybenzoate [CCO-EXTRACELLULAR]
   Genes: (b0929) or (b2215) or (b0241)

5641. RXN0-7206-CPD-13772//CPD-13772.21.
   chrysene [CCO-PERI-BAC] <=> chrysene [CCO-EXTRACELLULAR]
   Genes: (b0929) or (b2215) or (b0241)

5642. RXN0-7206-CPD-13687//CPD-13687.21.
   1-naphthol 6'-O-malonylglucoside [CCO-PERI-BAC] <=> 1-naphthol 6'-O-malonylglucoside [CCO-EXTRACELLULAR]
   Genes: (b0929) or (b2215) or (b0241)

5643. RXN0-7206-CPD-13686//CPD-13686.21.
   1-naphthol glucoside [CCO-PERI-BAC] <=> 1-naphthol glucoside [CCO-EXTRACELLULAR]
   Genes: (b0929) or (b2215) or (b0241)

5644. RXN0-7206-CPD-13685//CPD-13685.21.
   2-naphthol 6'-O-malonylglucoside [CCO-PERI-BAC] <=> 2-naphthol 6'-O-malonylglucoside [CCO-EXTRACELLULAR]
   Genes: (b0929) or (b2215) or (b0241)

5645. RXN0-7206-CPD-13683//CPD-13683.21.
   2-naphthol glucoside [CCO-PERI-BAC] <=> 2-naphthol glucoside [CCO-EXTRACELLULAR]
   Genes: (b0929) or (b2215) or (b0241)

5646. RXN0-7206-CPD-13594//CPD-13594.21.
   p-toluidine [CCO-PERI-BAC] <=> p-toluidine [CCO-EXTRACELLULAR]
   Genes: (b0929) or (b2215) or (b0241)

5647. RXN0-7206-CPD-13354//CPD-13354.21.
   salidroside [CCO-PERI-BAC] <=> salidroside [CCO-EXTRACELLULAR]
   Genes: (b0929) or (b2215) or (b0241)

5648. RXN0-7206-CPD-13324//CPD-13324.21.
   6-amino-6-deoxyfutalosine [CCO-PERI-BAC] <=> 6-amino-6-deoxyfutalosine [CCO-EXTRACELLULAR]
   Genes: (b0929) or (b2215) or (b0241)

5649. RXN0-7206-CPD-13175//CPD-13175.21.
   benzyl-6-hydroxy-2-cyclohexene-on-oyl [CCO-PERI-BAC] <=> benzyl-6-hydroxy-2-cyclohexene-on-oyl [CCO-EXTRACELLULAR]
   Genes: (b0929) or (b2215) or (b0241)

5650. RXN0-7206-CPD-13174//CPD-13174.21.
   salicyl-6-hydroxy-2-cyclohexene-on-oyl [CCO-PERI-BAC] <=> salicyl-6-hydroxy-2-cyclohexene-on-oyl [CCO-EXTRACELLULAR]
   Genes: (b0929) or (b2215) or (b0241)

5651. RXN0-7206-CPD-13173//CPD-13173.21.
   salicortin [CCO-PERI-BAC] <=> salicortin [CCO-EXTRACELLULAR]
   Genes: (b0929) or (b2215) or (b0241)

5652. RXN0-7206-CPD-13172//CPD-13172.21.
   6-hydroxy-2-cyclohexen-one-carboxylate [CCO-PERI-BAC] <=> 6-hydroxy-2-cyclohexen-one-carboxylate [CCO-EXTRACELLULAR]
   Genes: (b0929) or (b2215) or (b0241)